Urea cycle/amino group metabolism in an organism or community that the file does not name
Subsystem of Scerevisiae_iND750 (cnapy-org/metabolic-pathway-maps), a genome-scale metabolic model of an organism or community that the file does not name. It holds 5 reactions.
The model file names no subsystems; reactions are grouped by the subsystem or pathway that their identifiers have in BiGG, VMH, KEGG or MetaCyc, so a group may be only a fragment of its pathway.

reaction | equation | compartment | EC | gene rule | PMID
spermine synthase | S-Adenosylmethioninamine + Spermidine -> 5-Methylthioadenosine + H+ + Spermine | cytosol | 2.5.1.16, 2.5.1.22 | - | -
HCO3 equilibration reaction | CO2 + H2O <-> H+ + Bicarbonate | mitochondria | 4.2.1.1 | - | -
arginase | L-Arginine + H2O -> Ornithine + Urea | cytosol | 3.5.3.1 | - | -
N-acetyl-g-glutamyl-phosphate reductase, irreversible, mitochondrial | N-Acetyl-L-glutamyl 5-phosphate + H+ + NADPH -> N-Acetyl-L-glutamate 5-semialdehyde + NADP+ + Phosphate | mitochondria | 1.2.1.38 | - | -
N-acteylglutamate synthase, mitochondrial | Acetyl-CoA + L-Glutamate -> N-Acetyl-L-glutamate + CoA + H+ | mitochondria | 2.3.1.1 | - | -